AGORA2 Bradyrhizobium japonicum USDA 6: Cell wall biosynthesis
Organism: Bradyrhizobium japonicum USDA 6
36 reactions and 29 genes.

reaction | equation | compartment | EC | gene rule | PMID
R07384 | CMP + 2 H+ + Plasmenylethanolamine <-> 1-Alkenyl-2-acylglycerol + CDP-ethanolamine(1-) | cytosol | - | g.23376.CDS.2393 | -
Ethanolamine ammonia-lyase | Ethanolamine -> Acetaldehyde + Ammonium | cytosol | 4.3.1.7 | g.23376.CDS.6853 or g.23376.CDS.6347 or g.23376.CDS.4075 | -
Ethanolamine phosphorylase | Ethanolamine + phosphate -> (2-Aminoethyl)phosphonate + Hydrogen peroxide | cytosol | 4.99.1.- | g.23376.CDS.8370 | -
glucosamine-1-phosphate N-acetyltransferase | Acetyl-CoA + D-Glucosamine 1-phosphate -> N-Acetyl-D-glucosamine 1-phosphate + CoA + H+ | cytosol | 2.3.1.157 | 1037409.3.5115_5_4.peg | -
glutamine synthetase (uaaAgld) | ATP + Ammonium + Undecaprenyl-diphospho-N-acetylmuramoyl-(N-acetylglucosamine)-L-alanyl-D-glutamyl-L-lysyl-D-alanyl-D-alanine -> ADP + H+ + phosphate + Undecaprenyl-diphospho-N-acetylmuramoyl-(N-acetylglucosamine)-L-alanyl-D-glutaminyl-L-lysyl-D-alanyl-D-alanine | cytosol | 6.3.1.2 | g.23376.CDS.3944 or g.23376.CDS.4472 | -
Hexadecanoyl(palmitoyl)-glycerol-3-phosphate O-acyltransferase | Glycerol 3-phosphate + fa6coa,Iso-C16:0 CoA Isohexadecanoyl-CoA <-> 1-hexadecanoyl-sn-glycerol 3-phosphate + CoA | cytosol | - | g.23376.CDS.4378 and g.23376.CDS.4675 | -
phosphoglucosamine mutase | D-Glucosamine 1-phosphate <-> D-Glucosamine 6-phosphate | cytosol | 5.4.2.10 | 1037409.3.1206_3.peg or 1037409.3.1921_3.peg | -
Stearoyl-glycerol-3-phosphate O-acyltransferase | Glycerol 3-phosphate + Stearoyl-CoA (n-C18:0CoA) -> 1-octadecanoyl-sn-glycerol 3-phosphate + CoA | cytosol | - | g.23376.CDS.4378 and g.23376.CDS.4675 | -
Tetradecanoyl-CoA(myristoyl)-glycerol-3-phosphate O-acyltransferase | Glycerol 3-phosphate + Tetradecanoyl-CoA (n-C14:0CoA) <-> 1-tetradecanoyl-sn-glycerol 3-phosphate + CoA | cytosol | - | g.23376.CDS.4378 and g.23376.CDS.4675 | -
DTDP-4-Dehydrorhamnose 3, 5-Epimerase | dTDP-4-dehydro-6-deoxy-alpha-D-glucose(2-) -> dTDP-4-dehydro-6-deoxy-L-mannose(2-) | cytosol | 5.1.3.13 | g.23376.CDS.8598 | -
myristoyl-lipoteichoic acid synthesis (n=24), linked, N-acetylglucosamine substituted | Myristoyllipoteichoic acid (n=24), linked, unsubstituted + 24 UDP-N-acetyl-alpha-D-glucosamine(2-) <-> 24 H+ + Myristoyllipoteichoic acid (n=24), linked, N-acetyl-D-glucosamine + 24 UDP | cytosol | 2.7.8.- | g.23376.CDS.3102 | -
palmitoyl-lipoteichoic acid synthesis (n=24), linked, N-acetylglucosamine substituted | Palmitoyllipoteichoic acid (n=24), linked, unsubstituted + 24 UDP-N-acetyl-alpha-D-glucosamine(2-) <-> 24 H+ + Palmitoyllipoteichoic acid (n=24), linked, N-acetyl-D-glucosamine + 24 UDP | cytosol | 2.7.8.- | g.23376.CDS.3102 | -
stearoyl-lipoteichoic acid synthesis (n=24), linked, N-acetylglucosamine substituted | Stearoyllipoteichoic acid (n=24), linked, unsubstituted + 24 UDP-N-acetyl-alpha-D-glucosamine(2-) <-> 24 H+ + Stearoyllipoteichoic acid (n=24), linked, N-acetyl-D-glucosamine + 24 UDP | cytosol | 2.7.8.- | g.23376.CDS.3102 | -
anteisopentadecanoyl-lipoteichoic acid synthesis (n=24), linked, N-acetylglucosamine substituted | Anteisopentadecanoyllipoteichoic acid (n=24), linked, unsubstituted + 24 UDP-N-acetyl-alpha-D-glucosamine(2-) <-> Anteisopentadecanoyllipoteichoic acid (n=24), linked, N-acetyl-D-glucosamine + 24 H+ + 24 UDP | cytosol | 2.7.8.- | g.23376.CDS.3102 | -
anteisoheptadecanoyl-lipoteichoic acid synthesis (n=24), linked, N-acetylglucosamine substituted | Anteisoheptadecanoyllipoteichoic acid (n=24), linked, unsubstituted + 24 UDP-N-acetyl-alpha-D-glucosamine(2-) <-> Anteisoheptadecanoyllipoteichoic acid (n=24), linked, N-acetyl-D-glucosamine + 24 H+ + 24 UDP | cytosol | 2.7.8.- | g.23376.CDS.3102 | -
isotetradecanoyl-lipoteichoic acid synthesis (n=24), linked, N-acetylglucosamine substituted | Isotetradecanoyllipoteichoic acid (n=24), linked, unsubstituted + 24 UDP-N-acetyl-alpha-D-glucosamine(2-) <-> 24 H+ + Isotetradecanoyllipoteichoic acid (n=24), linked, N-acetyl-D-glucosamine + 24 UDP | cytosol | 2.7.8.- | g.23376.CDS.3102 | -
isopentadecanoyl-lipoteichoic acid synthesis (n=24), linked, N-acetylglucosamine substituted | Isopentadecanoyllipoteichoic acid (n=24), linked, unsubstituted + 24 UDP-N-acetyl-alpha-D-glucosamine(2-) <-> 24 H+ + Isopentadecanoyllipoteichoic acid (n=24), linked, N-acetyl-D-glucosamine + 24 UDP | cytosol | 2.7.8.- | g.23376.CDS.3102 | -
isohexadecanoyl-lipoteichoic acid synthesis (n=24), linked, N-acetylglucosamine substituted | Isohexadecanoyllipoteichoic acid (n=24), linked, unsubstituted + 24 UDP-N-acetyl-alpha-D-glucosamine(2-) <-> 24 H+ + Isohexadecanoyllipoteichoic acid (n=24), linked, N-acetyl-D-glucosamine + 24 UDP | cytosol | 2.7.8.- | g.23376.CDS.3102 | -
isoheptadecanoyl-lipoteichoic acid synthesis (n=24), linked, N-acetylglucosamine substituted | Isoheptadecanoyllipoteichoic acid (n=24), linked, unsubstituted + 24 UDP-N-acetyl-alpha-D-glucosamine(2-) <-> 24 H+ + Isoheptadecanoyllipoteichoic acid (n=24), linked, N-acetyl-D-glucosamine + 24 UDP | cytosol | 2.7.8.- | g.23376.CDS.3102 | -
teichuronic acid n=45 unlinked GalNAc-GlcA repeated | 45 UDP-N-acetyl-D-galactosamine(2-) + 45 UDP-D-glucuronate <-> 45 H+ + teichuronic acid (GlcA + GalNac, 45 repeating unit) + 45 UDP + 45 UMP | cytosol | - | unknown gene and g.23376.CDS.3617 and unknown genes | -
UDP-N-acetylenolpyruvoylglucosamine reductase | H+ + NADPH + UDP-N-acetyl-3-O-(1-carboxyvinyl)-D-glucosamine -> NADP+ + UDP-N-acetylmuramate | cytosol | 1.1.1.158 | g.23376.CDS.2111 | -
UDP-N-acetylmuramoyl-L-alanine synthetase | L-alanine + ATP + UDP-N-acetylmuramate -> ADP + H+ + phosphate + UDP-N-acetylmuramoyl-L-alanine | cytosol | 6.3.2.8 | g.23376.CDS.2296 | -
UDP-N-acetylmuramoyl-L-alanyl-D-glutamate synthetase | ATP + D-Glutamate + UDP-N-acetylmuramoyl-L-alanine -> ADP + H+ + phosphate + UDP-N-acetylmuramoyl-L-alanyl-D-glutamate | cytosol | 6.3.2.9 | g.23376.CDS.2328 | -
UDP-N-acetylmuramoyl-L-alanyl-D-glutamyl-meso-2,6-diaminopimelate synthetase | meso-2,6-Diaminoheptanedioate + ATP + UDP-N-acetylmuramoyl-L-alanyl-D-glutamate -> ADP + H+ + phosphate + UDP-N-acetylmuramoyl-L-alanyl-D-gamma-glutamyl-meso-2,6-diaminopimelate | cytosol | 6.3.2.13 | g.23376.CDS.2105 | -
UDP-N-acetylmuramoyl-L-alanyl-D-glutamyl-meso-2,6-diaminopimeloyl-D-alanyl-D-alanine synthetase | D-Alanyl-D-alanine + ATP + UDP-N-acetylmuramoyl-L-alanyl-D-gamma-glutamyl-meso-2,6-diaminopimelate -> ADP + H+ + phosphate + UDP-N-acetylmuramoyl-L-alanyl-D-glutamyl-meso-2,6-diaminopimeloyl-D-alanyl-D-alanine | cytosol | 6.3.2.15 | g.23376.CDS.2017 | -
phospho-N-acetylmuramoyl-pentapeptide-transferase (meso-2,6-diaminopimelate) | Undecaprenyl phosphate + UDP-N-acetylmuramoyl-L-alanyl-D-glutamyl-meso-2,6-diaminopimeloyl-D-alanyl-D-alanine -> Undecaprenyl-diphospho-N-acetylmuramoyl-L-alanyl-D-glutamyl-meso-2,6-diaminopimeloyl-D-alanyl-D-alanine + UMP | cytosol | 2.7.8.13 | g.23376.CDS.2393 | -
UDP-N-acetylglucosamine-N-acetylmuramyl-(pentapeptide)pyrophosphoryl-undecaprenol N-acetylglucosamine transferase | UDP-N-acetyl-alpha-D-glucosamine(2-) + Undecaprenyl-diphospho-N-acetylmuramoyl-L-alanyl-D-glutamyl-meso-2,6-diaminopimeloyl-D-alanyl-D-alanine -> H+ + Undecaprenyl-diphospho-N-acetylmuramoyl-(N-acetylglucosamine)-L-ala-D-glu-meso-2,6-diaminopimeloyl-D-ala-D-ala + UDP | cytosol | 2.4.1.227 | g.23376.CDS.2653 | -
glutamine synthetase (uaagmda) | ATP + Ammonium + Undecaprenyl-diphospho-N-acetylmuramoyl-(N-acetylglucosamine)-L-ala-D-glu-meso-2,6-diaminopimeloyl-D-ala-D-ala -> ADP + H+ + phosphate + Undecaprenyl-diphospho-N-acetylmuramoyl-(N-acetylglucosamine)-L-alanyl-D-glutaminyl-meso-2,6-diaminopimeloyl-D-alanyl-D-alanine | cytosol | 6.3.1.2 | g.23376.CDS.4472 or g.23376.CDS.3944 | -
Peptidoglycan subunit synthesis | Peptidoglycan polymer (n-1 subunits) + H+ + Undecaprenyl-diphospho-N-acetylmuramoyl-(N-acetylglucosamine)-L-ala-D-glu-meso-2,6-diaminopimeloyl-D-ala-D-ala -> Peptidoglycan polymer (n subunits) + CO2 + Undecaprenyl diphosphate | cytosol | - | g.23376.CDS.5337 or g.23376.CDS.1187 or g.23376.CDS.103 or g.23376.CDS.6917 | -
undecaprenyl-diphosphatase | H2O + Undecaprenyl diphosphate -> H+ + phosphate + Undecaprenyl phosphate | cytosol | 3.6.1.27 | g.23376.CDS.604 | -
UDP-N-acetylglucosamine:undecaprenylphosphate N-acetylglucosamine -1-phosphate transferase | UDP-N-acetyl-alpha-D-glucosamine(2-) + Undecaprenyl phosphate -> UMP + Undecaprenyl diphospho N-acetyl-glucosamine | cytosol | 2.7.8.33 | g.23376.CDS.3102 | -
phospho-N-acetylmuramoyl-pentapeptide-transferase (gamma-glutamate) | UDP-N-acetylmuramoyl-L-alanyl-gamma-D-glutamyl-L-lysyl-D-alanyl-D-alanine + Undecaprenyl phosphate -> Undecaprenyl-diphospho-N-acetylmuramoyl-L-alanyl-gamma-D-glutamyl-L-lysyl-D-alanyl-D-alanine + UMP | cytosol | 2.7.8.13 | g.23376.CDS.2393 | -
UDP-N-acetylglucosamine-N-acetylmuramyl-(pentapeptide)pyrophosphoryl-undecaprenol N-acetylglucosamine transferase | Undecaprenyl-diphospho-N-acetylmuramoyl-L-alanyl-gamma-D-glutamyl-L-lysyl-D-alanyl-D-alanine + UDP-N-acetyl-alpha-D-glucosamine(2-) -> H+ + Undecaprenyl-diphospho-N-acetylmuramoyl-(N-acetylglucosamine)-L-alanyl-gamma-D-glutamyl-L-lysyl-D-alanyl-D-alanine + UDP | cytosol | 2.4.1.227 | g.23376.CDS.2653 | -
glutamine synthetase (uaaGgla) | ATP + Ammonium + Undecaprenyl-diphospho-N-acetylmuramoyl-(N-acetylglucosamine)-L-alanyl-gamma-D-glutamyl-L-lysyl-D-alanyl-D-alanine -> ADP + H+ + phosphate + Undecaprenyl-diphospho-N-acetylmuramoyl-(N-acetylglucosamine)-L-alanyl-D-isoglutaminyl-L-lysyl-D-alanyl-D-alanine | cytosol | 6.3.1.2 | g.23376.CDS.3944 or g.23376.CDS.4472 | -
Undecaprenyl diphosphate synthase | Farnesyl diphosphate + 8 Isopentenyl diphosphate -> 8 Diphosphate + Undecaprenyl diphosphate | cytosol | 2.5.1.31 | g.23376.CDS.4767 or g.23376.CDS.666 | -
URFGTT | 2-Octaprenyl-6-methoxy-1,4-benzoquinone + S-Adenosyl-L-methionine -> 2-Octaprenyl-3-methyl-6-methoxy-1,4-benzoquinone + S-Adenosyl-L-homocysteine + H+ | cytosol | 2.1.1.- | 1037409.3.773_13.peg | -

Genes: g.23376.CDS.3102, g.23376.CDS.2393, g.23376.CDS.6853, g.23376.CDS.6347, g.23376.CDS.4075, g.23376.CDS.8370, 1037409.3.5115_5_4.peg, g.23376.CDS.3944, g.23376.CDS.4472, g.23376.CDS.4378, g.23376.CDS.4675, g.23376.CDS.5337, g.23376.CDS.1187, g.23376.CDS.103, g.23376.CDS.6917, 1037409.3.1206_3.peg, 1037409.3.1921_3.peg, g.23376.CDS.8598, g.23376.CDS.3617, g.23376.CDS.2105, g.23376.CDS.2653, g.23376.CDS.2328, g.23376.CDS.2296, g.23376.CDS.2111, g.23376.CDS.604, g.23376.CDS.4767, g.23376.CDS.666, g.23376.CDS.2017, 1037409.3.773_13.peg